Degradation of aromatic compounds - Burkholderia sola
KEGG pathway bsoa01220
Organism: Burkholderia sola (Prokaryotes > Bacteria > Betaproteobacteria > Burkholderia)
Genes are placed on KEGG's reference pathway by orthology. The organism may not use every step.
Only part of this genome's gene assignments is listed here.
Class: Pathway map

[Catechol ortho-cleavage, catechol => 3-oxoadipate (module M00568, partly present)]
1. Catechol => cis,cis-Muconate. Catechol + Oxygen <=> cis,cis-Muconate (R00817, EC 1.13.11.1). Catalysed by catechol 1,2-dioxygenase: catA (ACVQKU_29035).
2. cis,cis-Muconate => (S)-5-Oxo-2,5-dihydrofuran-2-acetate. Reaction R06989.
3. (S)-5-Oxo-2,5-dihydrofuran-2-acetate => 2-Oxo-2,3-dihydrofuran-5-acetate. Reaction R06990.
4. 2-Oxo-2,3-dihydrofuran-5-acetate => 3-Oxoadipate. 2-Oxo-2,3-dihydrofuran-5-acetate + H2O <=> 3-Oxoadipate (R02991, EC 3.1.1.24). Catalysed by 3-oxoadipate enol-lactonase: pcaD (ACVQKU_19160).

[Further reactions]
- Benzoate => (1R,6S)-1,6-Dihydroxycyclohexa-2,4-diene-1-carboxylate. Benzoate + NADH + H+ + Oxygen <=> (1R,6S)-1,6-Dihydroxycyclohexa-2,4-diene-1-carboxylate + NAD+ (R05621, EC 1.14.12.10). Catalysed by benzoate/toluate 1,2-dioxygenase subunit beta: benB (ACVQKU_32405).
- Toluate => cis-1,2-Dihydroxy-4-methylcyclohexa-3,5-diene-1-carboxylate. Toluate + Oxygen + NADH + H+ <=> cis-1,2-Dihydroxy-4-methylcyclohexa-3,5-diene-1-carboxylate + NAD+ (R05290, EC 1.14.12.-). Catalysed by benzoate/toluate 1,2-dioxygenase subunit beta: benB.
- o-Toluate => 1,2-Dihydroxy-6-methylcyclohexa-3,5-dienecarboxylate. o-Toluate + Oxygen + NADH + H+ <=> 1,2-Dihydroxy-6-methylcyclohexa-3,5-dienecarboxylate + NAD+ (R05428, EC 1.14.12.-). Catalysed by benzoate/toluate 1,2-dioxygenase subunit beta: benB.
- m-Methylbenzoate => 1,6-Dihydroxy-5-methylcyclohexa-2,4-dienecarboxylate. m-Methylbenzoate + NADH + Oxygen + H+ <=> 1,6-Dihydroxy-5-methylcyclohexa-2,4-dienecarboxylate + NAD+ (R05665, EC 1.14.12.-). Catalysed by benzoate/toluate 1,2-dioxygenase subunit beta: benB.
- 4-Methylcatechol => 3-Methyl-cis,cis-hexadienedioate. 4-Methylcatechol + Oxygen <=> 3-Methyl-cis,cis-hexadienedioate (R05299, EC 1.13.11.1). Catalysed by catechol 1,2-dioxygenase: catA.
- Toluate => cis-1,2-Dihydroxy-4-methylcyclohexa-3,5-diene-1-carboxylate. Toluate + Oxygen + NADPH + H+ <=> cis-1,2-Dihydroxy-4-methylcyclohexa-3,5-diene-1-carboxylate + NADP+ (R05291, EC 1.14.12.-). Catalysed by benzoate/toluate 1,2-dioxygenase subunit beta: benB.
- 3,4-Dihydroxybenzoate => 3-Carboxy-cis,cis-muconate. 3,4-Dihydroxybenzoate + Oxygen <=> 3-Carboxy-cis,cis-muconate (R01631, EC 1.13.11.3). Catalysed by protocatechuate 3,4-dioxygenase, beta subunit: pcaH (ACVQKU_26805).
- 4-Hydroxybenzoate => 3,4-Dihydroxybenzoate. 4-Hydroxybenzoate + Oxygen + NADPH + H+ <=> 3,4-Dihydroxybenzoate + NADP+ + H2O (R01298, EC 1.14.13.2). Catalysed by p-hydroxybenzoate 3-monooxygenase: pobA (ACVQKU_19180).
- Benzoate => (1R,6S)-1,6-Dihydroxycyclohexa-2,4-diene-1-carboxylate. Benzoate + NADPH + H+ + Oxygen <=> (1R,6S)-1,6-Dihydroxycyclohexa-2,4-diene-1-carboxylate + NADP+ (R05622, EC 1.14.12.10). Catalysed by benzoate/toluate 1,2-dioxygenase subunit beta: benB.
- 4-Hydroxyphenylacetate => 3,4-Dihydroxyphenylacetate. 4-Hydroxyphenylacetate + Oxygen + NADH + H+ <=> 3,4-Dihydroxyphenylacetate + NAD+ + H2O (R02698, EC 1.14.14.9). Catalysed by flavin reductase (NADH): hpaC (ACVQKU_16845).
- 2-Fluorobenzoate => 6-Fluorocyclohexadiene-cis,cis-1,2-diol-1-carboxylate. 2-Fluorobenzoate + NADH + H+ + Oxygen <=> 6-Fluorocyclohexadiene-cis,cis-1,2-diol-1-carboxylate + NAD+ (R08101, EC 1.14.12.10). Catalysed by benzoate/toluate 1,2-dioxygenase subunit beta: benB.
- 3-Fluorobenzoate => 5-Fluorocyclohexadiene-cis,cis-1,2-diol-1-carboxylate. 3-Fluorobenzoate + NADH + H+ + Oxygen <=> 5-Fluorocyclohexadiene-cis,cis-1,2-diol-1-carboxylate + NAD+ (R08109, EC 1.14.12.10). Catalysed by benzoate/toluate 1,2-dioxygenase subunit beta: benB.
- 4-Fluorobenzoate => 4-Fluorocyclohexadiene-cis,cis-1,2-diol-1-carboxylate. 4-Fluorobenzoate + NADH + H+ + Oxygen <=> 4-Fluorocyclohexadiene-cis,cis-1,2-diol-1-carboxylate + NAD+ (R08110, EC 1.14.12.10). Catalysed by benzoate/toluate 1,2-dioxygenase subunit beta: benB.
